# De Novo Triacylglycerol Biosynthesis TG(20:4(8Z,11Z,14Z,17Z)/20:5(5Z,8Z,11Z,14Z,17Z)/22:0) (SMP0092151, PW093172)

Organism: Rattus norvegicus
Category: Metabolite Pathway / Metabolic

## Summary
A triglyceride (TG, triacylglycerol, TAG, or triacylglyceride) is an ester derived from glycerol and three fatty acids. Triglycerides are the main constituents of body fat in humans and other animals, as well as vegetable fat. They are also present in the blood to enable the bidirectional transference of adipose fat and blood glucose from the liver, and are a major component of human skin oils (Wikipedia). De novo biosynthesis of triglycerides is also known as the phosphatidic acid pathway, and it is mainly associated with the liver and adipose tissue. All membrane-localized enzymes are coloured dark green in the image. First, dihydroxyacetone phosphate (or glycerone phosphate) from glycolysis is used by the cytosolic enzyme glycerol-3-phosphate dehydrogenase [NAD(+)] to synthesize sn-glycerol 3-phosphate. Second, the mitochondrial outer membrane enzyme glycerol-3-phosphate acyltransferase esterifies an acyl-group to the sn-1 position of sn-glycerol 3-phosphate to form 1-acyl-sn-glycerol 3-phosphate (lysophosphatidic acid or LPA). The next three steps are localized to the endoplasmic reticulum membrane. The enzyme 1-acyl-sn-glycerol-3-phosphate acyltransferase converts LPA into phosphatidic acid (1,2-diacyl-sn-glycerol 3-phosphate) by esterifying an acyl-group to the sn-2 position of the glycerol backbone. Next, magnesium-dependent phosphatidate phosphatase catalyzes the conversion of phosphatidic acid into diacylglycerol. Last, the enzyme diacylglycerol O-acyltransferase synthesizes triacylglycerol from diacylglycerol and a fatty acyl-CoA.

## Steps
1. NADH + Dihydroxyacetone phosphate + Hydrogen Ion => NAD + Glycerol 3-phosphate; catalysed by Glycerol-3-phosphate dehydrogenase [NAD(+)], cytoplasmic (Gpd1l)
2. Eicosatetraenoyl-CoA + Glycerol 3-phosphate => Coenzyme A + LPA(20:4(8Z,11Z,14Z,17Z)/0:0); catalysed by Glycerol-3-phosphate acyltransferase 2, mitochondrial (Gpat2)
3. Transport: LPA(20:4(8Z,11Z,14Z,17Z)/0:0) [Mitochondrial Outer Membrane] => LPA(20:4(8Z,11Z,14Z,17Z)/0:0) [Endoplasmic Reticulum Membrane]
4. Eicosapentaenoyl-CoA + LPA(20:4(8Z,11Z,14Z,17Z)/0:0) => Coenzyme A + PA(20:4(8Z,11Z,14Z,17Z)/20:5(5Z,8Z,11Z,14Z,17Z)); catalysed by 1-acylglycerol-3-phosphate O-acyltransferase 1
5. Water + PA(20:4(8Z,11Z,14Z,17Z)/20:5(5Z,8Z,11Z,14Z,17Z)) => DG(20:4(8Z,11Z,14Z,17Z)/20:5(5Z,8Z,11Z,14Z,17Z)/0:0) + Phosphate; catalysed by Lipin 2
6. Docosanoyl-CoA + DG(20:4(8Z,11Z,14Z,17Z)/20:5(5Z,8Z,11Z,14Z,17Z)/0:0) => Coenzyme A + TG(20:4(8Z,11Z,14Z,17Z)/20:5(5Z,8Z,11Z,14Z,17Z)/22:0); catalysed by Diacylglycerol O-acyltransferase (Dgat1)

## Linked pathways
Glycolysis via Dihydroxyacetone phosphate

## Proteins
Glycerol-3-phosphate dehydrogenase [NAD(+)] (Gpd1l, D3ZAP9); Glycerol-3-phosphate acyltransferase 2, mitochondrial (Gpat2, D3ZI76); 1-acylglycerol-3-phosphate O-acyltransferase 1; Lipin 2; Diacylglycerol O-acyltransferase 1 (Dgat1, Q9ERM3)

## Metabolites
Coenzyme A; DG(20:4(8Z,11Z,14Z,17Z)/20:5(5Z,8Z,11Z,14Z,17Z)/0:0); Dihydroxyacetone phosphate; Docosanoyl-CoA; Eicosapentaenoyl-CoA; Eicosatetraenoyl-CoA; Glycerol 3-phosphate; Hydrogen Ion; LPA(20:4(8Z,11Z,14Z,17Z)/0:0); NAD; NADH; PA(20:4(8Z,11Z,14Z,17Z)/20:5(5Z,8Z,11Z,14Z,17Z)); Phosphate; TG(20:4(8Z,11Z,14Z,17Z)/20:5(5Z,8Z,11Z,14Z,17Z)/22:0); Water

## References
PMID 15057822, PMID 22673903